Flagellar assembly - Serratia plymuthica 4Rx13
KEGG pathway srl02040
Organism: Serratia plymuthica 4Rx13 (Prokaryotes > Bacteria > Enterobacteria > Serratia)
Genes are placed on KEGG's reference pathway by orthology. The organism may not use every step.
Class: Cellular Processes > Cell motility

Genes:
  fliE (SOD_c27690): flagellar hook-basal body complex protein FliE [K02408]
  fliF (SOD_c27700): flagellar M-ring protein FliF [K02409]
  fliG (SOD_c27710): flagellar motor switch protein FliG [K02410]
  fliH (SOD_c27720): flagellar assembly protein FliH [K02411]
  fliI (SOD_c27730): flagellum-specific ATP synthase FliI [K02412; EC 7.4.2.8]
  fliJ (SOD_c27740): flagellar FliJ protein FliJ [K02413]
  fliK (SOD_c27750): flagellar hook-length control protein FliK [K02414]
  fliL (SOD_c27760): flagellar protein FliL [K02415]
  fliM (SOD_c27770): flagellar motor switch protein FliM [K02416]
  fliN (SOD_c27780): flagellar motor switch protein FliN [K02417]
  mopB (SOD_c27790): protein MopB [K02418]
  fliP (SOD_c27800): flagellar biosynthetic protein flip [K02419]
  fliQ (SOD_c27810): flagellar biosynthetic protein FliQ [K02420]
  fliR (SOD_c27820): flagellar biosynthetic protein FliR [K02421]
  flhE (SOD_c27990): flagellar protein FlhE [K03516]
  flhA (SOD_c28000): flagellar biosynthesis protein FlhA [K02400]
  flhB (SOD_c28010): flagellar biosynthetic protein FlhB [K02401]
  flgA (SOD_c27960): flagella basal body p-ring formation protein FlgA [K02386]
  flgB (SOD_c27950): flagellar basal body rod protein FlgB [K02387]
  flgC (SOD_c27940): flagellar basal-body rod protein FlgC [K02388]
  flgD (SOD_c27930): basal-body rod modification protein FlgD [K02389]
  flgE (SOD_c27920): flagellar hook protein FlgE [K02390]
  flgF (SOD_c27910): flagellar basal-body rod protein FlgF [K02391]
  flgG (SOD_c27900): flagellar basal-body rod protein FlgG [K02392]
  flgH2 (SOD_c27890): flagellar L-ring protein 2 [K02393]
  flgI (SOD_c27880): flagellar p-ring protein FlgI [K02394]
  flgJ (SOD_c27870): peptidoglycan hydrolase FlgJ [K02395]
  flgK (SOD_c27860): flagellar hook-associated protein 1 [K02396]
  flgL (SOD_c27850): flagellar hook-associated protein 3 [K02397]
  fliC (SOD_c27640): flagellin [K02406]
  fliD (SOD_c27650): flagellar hook-associated protein 2 [K02407]
  fliS (SOD_c27660): flagellar protein FliS [K02422]
  fliT (SOD_c27670): flagellar protein FliT [K02423]
  motA (SOD_c28110): motility protein [K02556]
  motB (SOD_c28100): motility protein [K02557]
  flgM (SOD_c27970): negative regulator of flagellin synthesis [K02398]
  flgN (SOD_c27980): flagella synthesis protein FlgN [K02399]
  fliY (SOD_c27600): cystine-binding periplasmic protein FliY [K02424]
  fliZ (SOD_c27620): protein FliZ [K02425]
  rpoD (SOD_c41070): RNA polymerase sigma factor RpoD [K03086]
  flhD (SOD_c28130): flagellar transcriptional regulator FlhD [K02403]
  flhC (SOD_c28120): flagellar transcriptional regulator FlhC [K02402]
  rpoN (SOD_c41750): RNA polymerase sigma-54 factor RpoN [K03092]
  fliA (SOD_c27630): RNA polymerase sigma factor for flagellar operon [K02405]
